One subsystem of AGORA2 Escherichia coli 99 0815, a genome-scale metabolic model of Escherichia coli 99 0815, version 2.01: 4 reactions and 7 genes.

1. Diphosphomevalonate Decarboxylase, Cytosol
   (R)-5-Diphosphomevalonate + ATP => ADP + CO2 + Isopentenyl diphosphate + phosphate  (cytosol)
   Genes: WP_000137640.1
   MetaNetX MNXR68753

2. Isopentenyl-Diphosphate D-Isomerase, EC 5.3.3.2
   Isopentenyl diphosphate <=> Dimethylallyl diphosphate  (cytosol)
   Genes: BC13_RS07980 or WP_001192814.1
   Rhea 23287; KEGG R01123; MetaNetX MNXR100796

3. (2E,6E)-farnesyl-diphosphate diphosphate-lyase(alpha-farnesene-forming)
   Farnesyl diphosphate <=> alpha-Farnesene + Diphosphate  (cytosol)
   Genes: WP_001297933.1 or BC13_RS10710

4. Mevalonate Kinase (ATP) Cytosol
   ATP + (R)-mevalonate => (R)-5-phosphonatomevalonate(3-) + ADP + H+  (cytosol)
   Genes: WP_001219315.1 or BC13_RS10405
   MetaNetX MNXR3507

Subsystem: Squalene and cholesterol synthesis